Redox Metabolism in Lactobacillus antri DSM 16041
Subsystem of EMBL GEMs Lactobacillus antri DSM 16041, a genome-scale metabolic model of Lactobacillus antri DSM 16041. It holds 3 reactions and 1 gene.
The model file names no subsystems; reactions are grouped by the subsystem or pathway that their identifiers have in BiGG, VMH, KEGG or MetaCyc, so a group may be only a fragment of its pathway.

1. Aldehyde dehydrogenase  formaldehyde  NAD, EC 1.2.1.46
   Formaldehyde + H2O + Nicotinamide adenine dinucleotide => Formate + 2 H+ + Nicotinamide adenine dinucleotide - reduced  (cytosol)
   Genes: WP_040458923.1

2. MYCTR
   Nicotinamide adenine dinucleotide phosphate + 2 Mycothiol (reduced) <=> H+ + Nicotinamide adenine dinucleotide phosphate - reduced + Mycothiol (oxidized - dimer)  (cytosol)

3. MYCTR2
   Oxidized glutathione + 2 Mycothiol (reduced) <=> 2 Reduced glutathione + Mycothiol (oxidized - dimer)  (cytosol)